Propanoate metabolism in Klebsiella pneumoniae subsp pneumoniae KPNIH14
Subsystem of AGORA2 Klebsiella pneumoniae subsp pneumoniae KPNIH14, a genome-scale metabolic model of Klebsiella pneumoniae subsp pneumoniae KPNIH14, version 2.01. It holds 15 reactions and 44 genes.
Reactions are grouped by the subsystem they have in other AGORA2 strains.

- (S)-propane-1,2-diol -> H2O + Propanal in the cytoplasm. S Propane 1 2 diol dehydratase (EC 4.2.1.28), encoded by WP_002915744.1 or WP_002917676.1 or KPNIH14_RS20565 or KPNIH14_RS11090 or KPNIH14_RS20555 or KPNIH14_RS11100 or WP_002915750.1 or WP_002915746.1 or KPNIH14_RS20560 or KPNIH14_RS11095.
- 3-Hydroxypropanal + H+ + NADH -> Propane-1,3-diol + NAD+ in the cytoplasm. 1,3-propanediol dehydrogenase (EC 1.1.1.202), no gene assigned.
- 2-Hydroxybutyrate + NAD+ <-> 2-Oxobutanoate + H+ + NADH in the cytoplasm. 2-Hydroxybutyrate:NAD+ Oxidoreductase (EC 1.1.1.27), encoded by KPNIH14_RS07135 or WP_002904491.1 or KPNIH14_RS15165 or KPNIH14_RS14110.
- 2-Oxobutanoate + CoA -> Formate + Propanoyl-CoA in the cytoplasm. 2-Oxobutanoate formate lyase (EC 2.3.1.54), encoded by KPNIH14_RS09485 or KPNIH14_RS03445 or KPNIH14_RS05625 or KPNIH14_RS20695.
- H2O + Oxaloacetate + Propanoyl-CoA -> 2-methylcitrate(3-) + CoA + H+ in the cytoplasm. 2-Methylcitrate Synthase (EC 2.3.3.5), encoded by KPNIH14_RS12080.
- FAD + Propanoyl-CoA <-> FADH2 + acryloyl-CoA(4-) in the cytoplasm. Propanoyl-CoA:FAD 2,3-oxidoreductase, encoded by WP_004151338.1 or KPNIH14_RS26440 or KPNIH14_RS26430.
- phosphate + Propanoyl-CoA -> CoA + Propanoyl phosphate in the cytoplasm. Phosphate acetyltransferase (EC 2.3.1.8), encoded by WP_002913196.1 or WP_002913722.1 or KPNIH14_RS17725.
- ADP + Propanoyl phosphate <-> ATP + Propionate in the cytoplasm. Propionate kinase (EC 2.7.2.1), encoded by KPNIH14_RS20700 or WP_002913195.1 or KPNIH14_RS17730 or KPNIH14_RS20700 or WP_002915859.1 or KPNIH14_RS20480 or KPNIH14_RS20700 or WP_002915859.1.
- ATP + CoA + Propionate -> ADP + phosphate + Propanoyl-CoA in the cytoplasm. Acetate Coenzyme A Ligase (ADP-Forming) (EC 6.2.1.13), encoded by (KPNIH14_RS12495 or WP_002885145.1) and unknown gene.
- (S)-methylmalonyl-CoA(5-) + Pyruvate <-> Oxaloacetate + Propanoyl-CoA in the cytoplasm. S 2 Methyl 3 oxopropanoyl CoA pyruvate carboxyltransferase, encoded by WP_002886928.1 or KPNIH14_RS12740.
- Malonyl-CoA + Pyruvate <-> Acetyl-CoA + Oxaloacetate in the cytoplasm. Malonyl CoA pyruvate carboxytransferase, encoded by WP_002886928.1 or KPNIH14_RS12740.
- 3-hydroxypropionate + NAD+ <-> H+ + 3-oxopropanoate + NADH in the cytoplasm. 3-Hydroxypropionate Dehydrogenase (EC 1.1.1.59), encoded by KPNIH14_RS02095.
- CoA + 3-oxopropanoate + NADP+ <-> H+ + Malonyl-CoA + NADPH in the cytoplasm. 3-Oxopropanoate:NADP+ oxidoreductase (decarboxylating, CoA-acetylating), encoded by KPNIH14_RS16670 or KPNIH14_RS10370 or WP_002913227.1 or WP_002920570.1 or WP_002905425.1.
- Acetoacetate + ATP + CoA -> Acetoacetyl-CoA + AMP + Diphosphate in the cytoplasm. Acetoacetyl Coenzyme A:Acetate Coa-Transferase (EC 6.2.1.16), encoded by (KPNIH14_RS20850 or WP_004150815.1 or WP_002910904.1) and unknown gene.
- (R)-methylmalonyl-CoA(5-) <-> (S)-methylmalonyl-CoA(5-) in the cytoplasm. methylmalonyl-CoA epimerase (EC 5.1.99.1), encoded by KPNIH14_RS10270.